Other glycan degradation - Elizabethkingia sp. JS20170427COW
KEGG pathway elt00511
Organism: Elizabethkingia sp. JS20170427COW (Prokaryotes > Bacteria > Bacteroidota > Elizabethkingia)
The steps and any description are KEGG's general ones. This genome's genes are matched to them by orthology.
Class: Metabolism > Glycan biosynthesis and metabolism

Genes
  FGE20_10510: hypothetical protein [K01186; EC 3.2.1.18]
  FGE20_03240: DUF4981 domain-containing protein [K01190; EC 3.2.1.23]
  FGE20_06865: glycoside hydrolase family 2 protein [K01190; EC 3.2.1.23]
  FGE20_07695: glycoside hydrolase family 2 protein [K01190; EC 3.2.1.23]
  FGE20_08250: DUF4982 domain-containing protein [K01190; EC 3.2.1.23]
  FGE20_09830: beta-galactosidase [K01190; EC 3.2.1.23]
  FGE20_10025: beta-N-acetylhexosaminidase [K12373; EC 3.2.1.52]
  FGE20_10910: beta-N-acetylhexosaminidase [K12373; EC 3.2.1.52]
  FGE20_11010: beta-N-acetylhexosaminidase [K12373; EC 3.2.1.52]
  FGE20_01890: glycoside hydrolase family 2 protein [K01192; EC 3.2.1.25]
  FGE20_01765: alpha-1,3/4-fucosidase [K01206; EC 3.2.1.51]
  FGE20_04925: alpha-L-fucosidase [K01206; EC 3.2.1.51]
  FGE20_09320: alpha-L-fucosidase [K01206; EC 3.2.1.51]
  FGE20_01145: glycoside hydrolase family 95 protein [K15923; EC 3.2.1.51]
  FGE20_10030: N(4)-(beta-N-acetylglucosaminyl)-L-asparaginase [K01444; EC 3.5.1.26]
